Organism: Escherichia coli
Category: Metabolic

Summary:
Phospholipids are membrane components in E. coli. The major phospholipids of E. coli are phosphatidylethanolamine, phosphatidylglycerol and cardiolipin. All phospholipids contain sn-glycerol-3-phosphate esterified with fatty acids at the sn-1 and sn-2 positions. The reaction starts from a glycerone phosphate (dihydroxyacetone phosphate) produced in glycolysis. The glycerone phosphate is transformed to a sn-glycerol 3-phosphate (glycerol 3 phosphate) by NADPH driven glycerol-3-phosphate dehydrogenase. Sn-glycerol 3-phosphate is transformed to a 1-acyl-sn-glycerol 3-phosphate(1-oleyl-2-lyso-phosphatidate , 1-palmitoylglycerol 3-phosphate , 1-stearoyl-sn-glycerol 3-phosphate). This can be achieve by a sn-glycerol-3-phosphate 1-0-acyltransferase that interacts either with a long-chain acyl-CoA or with an acyl-[acp]. The 1-acyl-sn-glycerol 3-phosphate is transformed into a 1,2-diacyl-sn-glycerol 3-phosphate through a 1-acylglycerol-3-phosphate O-acyltransferase. This compound is then converted into a CPD-diacylglycerol through a CTP (phosphatidate cytididyltransferase. CPD-diacylglycerol can be transformed either to a L-1-phosphatidylserine or a L-1-phosphatidylglycerol-phosphate through a phosphatidylserine synthase or a phosphatidylglycerophosphate synthase respectively. The L-1-phosphatidylserine transforms into L-1-phosphatidylethanolamine through a phosphatidylserine decarboxylase, o the other hand L-1-phosphatidylglycerol-phosphate gets transformed into a L-1-phosphatidyl-glycerol through a phosphatidylglycerophosphatase. These 2 products combines produce a cardiolipin and a ethanolamine. The L-1 phosphatidyl-glycerol can also interact with cardiolipin synthase resulting in a glycerol and a cardiolipin.

References:
PMID 26443744

Pathway: Phospholipid Biosynthesis CL(14:1(9Z)/15:1(9Z)/18:1(9Z)/23:1(11Z)) (PW760240)